# Phenylalanine metabolism - Aquimarina sp. AD10
KEGG pathway aqd00360
Organism: Aquimarina sp. AD10 (Prokaryotes > Bacteria > Bacteroidota > Aquimarina)
The steps and any description are KEGG's general ones. This genome's genes are matched to them by orthology.
Only part of this genome's gene assignments is listed here.
Class: Metabolism > Amino acid metabolism

## Reactions
- Phenylacetyl-CoA => 2-(1,2-Epoxy-1,2-dihydrophenyl)acetyl-CoA. Phenylacetyl-CoA + Oxygen + NADPH + H+ <=> 2-(1,2-Epoxy-1,2-dihydrophenyl)acetyl-CoA + H2O + NADP+ (R09838, EC 1.14.13.149). Catalysed by ring-1,2-phenylacetyl-CoA epoxidase subunit PaaC: paaI (D1816_21345); ring-1,2-phenylacetyl-CoA epoxidase subunit PaaD: paaJ (D1816_21350); ring-1,2-phenylacetyl-CoA epoxidase subunit PaaE: D1816_16070.
- 2-(1,2-Epoxy-1,2-dihydrophenyl)acetyl-CoA <=> 2-Oxepin-2(3H)-ylideneacetyl-CoA (R09837, EC 5.3.3.18). Catalysed by 2-(1,2-epoxy-1,2-dihydrophenyl)acetyl-CoA isomerase: D1816_21360.
- 2-Oxepin-2(3H)-ylideneacetyl-CoA => 3-Oxo-5,6-dehydrosuberyl-CoA semialdehyde. 2-Oxepin-2(3H)-ylideneacetyl-CoA + H2O <=> 3-Oxo-5,6-dehydrosuberyl-CoA semialdehyde (R09836, EC 3.3.2.12). Catalysed by oxepin-CoA hydrolase / 3-oxo-5,6-dehydrosuberyl-CoA semialdehyde dehydrogenase: paaZ (D1816_21385).
- 3-Oxo-5,6-dehydrosuberyl-CoA semialdehyde => 3-Oxo-5,6-dehydrosuberyl-CoA. 3-Oxo-5,6-dehydrosuberyl-CoA semialdehyde + NADP+ + H2O <=> 3-Oxo-5,6-dehydrosuberyl-CoA + NADPH + H+ (R09820, EC 1.2.1.91). Catalysed by oxepin-CoA hydrolase / 3-oxo-5,6-dehydrosuberyl-CoA semialdehyde dehydrogenase: paaZ.
- 3-Oxo-5,6-dehydrosuberyl-CoA => 5-Carboxy-2-pentenoyl-CoA. 3-Oxo-5,6-dehydrosuberyl-CoA + CoA <=> 5-Carboxy-2-pentenoyl-CoA + Acetyl-CoA (R09839, EC 2.3.1.223). Catalysed by 2-(1,2-epoxy-1,2-dihydrophenyl)acetyl-CoA isomerase: D1816_21360.
- (3S)-3-Hydroxyadipyl-CoA => 3-Oxoadipyl-CoA. (3S)-3-Hydroxyadipyl-CoA + NAD+ <=> 3-Oxoadipyl-CoA + NADH + H+ (R06941, EC 1.1.1.157). Catalysed by 3-hydroxybutyryl-CoA dehydrogenase: D1816_21365.
- Phenylacetyl-CoA => Phenylacetic acid. Phenylacetyl-CoA + H2O <=> Phenylacetic acid + CoA (R09840, EC 3.1.2.-). Catalysed by acyl-CoA thioesterase: D1816_21370.
- Phenylpyruvate <=> L-Phenylalanine. L-Phenylalanine + 2-Oxoglutarate <=> Phenylpyruvate + L-Glutamate (R00694, EC 2.6.1.9). Catalysed by histidinol-phosphate aminotransferase: hisC (D1816_05355).
- Phenylpyruvate => 2-Hydroxyphenylacetate. Phenylpyruvate + Oxygen <=> 2-Hydroxyphenylacetate + CO2 (R01372, EC 1.13.11.27). Catalysed by 4-hydroxyphenylpyruvate dioxygenase: hppD (D1816_17500).
- L-Phenylalanine => 2-Phenylacetamide. L-Phenylalanine + Oxygen <=> 2-Phenylacetamide + CO2 (R00698, EC 1.11.1.21). Catalysed by catalase-peroxidase: katG (D1816_00650), katG (D1816_08370).
